A KEGG organism pathway
Organism: Virgibacillus halodenitrificans (Prokaryotes > Bacteria > Bacilli > Virgibacillus) (part 1 of 2)
Derived from the reference map by orthology, which does not show that the pathway is active here.

Reaction sequence 1:
(1) Cob(II)yrinate a,c diamide => Adenosyl cobyrinate a,c diamide. 2 ATP + 2 Cob(II)yrinate a,c diamide + [Reduced NADPH---hemoprotein reductase] <=> 2 Triphosphate + 2 Adenosyl cobyrinate a,c diamide + [Oxidized NADPH---hemoprotein reductase] (R12184, EC 2.5.1.17). Catalysed by cob(I)alamin adenosyltransferase: BME96_05445.
(2) Adenosyl cobyrinate a,c diamide => Adenosyl cobyrinate hexaamide. Adenosyl cobyrinate a,c diamide + 4 L-Glutamine + 4 ATP + 4 H2O <=> Adenosyl cobyrinate hexaamide + 4 L-Glutamate + 4 Orthophosphate + 4 ADP (R05225, EC 6.3.5.10). Catalysed by adenosylcobyric acid synthase: BME96_05425.
(3) Adenosyl cobyrinate hexaamide => Adenosyl cobinamide. ATP + Adenosyl cobyrinate hexaamide + (R)-1-Aminopropan-2-ol <=> ADP + Orthophosphate + Adenosyl cobinamide (R07302, EC 6.3.1.10). Catalysed by adenosylcobinamide-phosphate synthase: BME96_05410.
(4) Adenosyl cobinamide => Adenosyl cobinamide phosphate. Adenosyl cobinamide + ATP <=> Adenosyl cobinamide phosphate + ADP (R05221, EC 2.7.1.156). Catalysed by adenosylcobinamide kinase / adenosylcobinamide-phosphate guanylyltransferase: BME96_05420. Alternatively: Adenosyl cobinamide + GTP <=> Adenosyl cobinamide phosphate + GDP (R06558, EC 2.7.1.156). Catalysed by adenosylcobinamide kinase / adenosylcobinamide-phosphate guanylyltransferase: BME96_05420.
Alternative to steps 3-4: Adenosyl cobyrinate hexaamide => Adenosyl cobinamide phosphate. Adenosyl cobyrinate hexaamide + D-1-Aminopropan-2-ol O-phosphate + ATP <=> Adenosyl cobinamide phosphate + ADP + Orthophosphate (R06529, EC 6.3.1.10). Catalysed by adenosylcobinamide-phosphate synthase: BME96_05410.
(5) Adenosyl cobinamide phosphate => Adenosine-GDP-cobinamide. Adenosyl cobinamide phosphate + GTP <=> Adenosine-GDP-cobinamide + Diphosphate (R05222, EC 2.7.7.62). Catalysed by adenosylcobinamide kinase / adenosylcobinamide-phosphate guanylyltransferase: BME96_05420.
(6) New starting compound: Dimethylbenzimidazole => N1-(5-Phospho-alpha-D-ribosyl)-5,6-dimethylbenzimidazole. Nicotinate D-ribonucleotide + Dimethylbenzimidazole <=> Nicotinate + N1-(5-Phospho-alpha-D-ribosyl)-5,6-dimethylbenzimidazole + H+ (R04148, EC 2.4.2.21). Catalysed by nicotinate-nucleotide--dimethylbenzimidazole phosphoribosyltransferase: BME96_06075.
(7) N1-(5-Phospho-alpha-D-ribosyl)-5,6-dimethylbenzimidazole => alpha-Ribazole. N1-(5-Phospho-alpha-D-ribosyl)-5,6-dimethylbenzimidazole + H2O <=> alpha-Ribazole + Orthophosphate (R04594, EC 3.1.3.73). Catalysed by alpha-ribazole phosphatase: BME96_05435.
(8) Adenosine-GDP-cobinamide + alpha-Ribazole => Cobamide coenzyme. Cobamide coenzyme + GMP <=> Adenosine-GDP-cobinamide + alpha-Ribazole (R05223, EC 2.7.8.26). Catalysed by adenosylcobinamide-GDP ribazoletransferase: BME96_05430.

Reaction sequence 2:
(1) GTP => 2,5-Diamino-6-(5-phospho-D-ribosylamino)pyrimidin-4(3H)-one. GTP + 4 H2O <=> Formate + 2,5-Diamino-6-(5-phospho-D-ribosylamino)pyrimidin-4(3H)-one + 2 Orthophosphate (R00425, EC 3.5.4.25). Catalysed by 3,4-dihydroxy 2-butanone 4-phosphate synthase / GTP cyclohydrolase II: BME96_06855.
(2) 2,5-Diamino-6-(5-phospho-D-ribosylamino)pyrimidin-4(3H)-one => 5-Amino-6-(5'-phosphoribosylamino)uracil. 2,5-Diamino-6-(5-phospho-D-ribosylamino)pyrimidin-4(3H)-one + H2O <=> 5-Amino-6-(5'-phosphoribosylamino)uracil + Ammonia (R03459, EC 3.5.4.26). Catalysed by diaminohydroxyphosphoribosylaminopyrimidine deaminase / 5-amino-6-(5-phosphoribosylamino)uracil reductase: BME96_06845.
(3) 5-Amino-6-(5'-phosphoribosylamino)uracil => 5-Amino-6-(5'-phospho-D-ribitylamino)uracil. 5-Amino-6-(5'-phospho-D-ribitylamino)uracil + NADP+ <=> 5-Amino-6-(5'-phosphoribosylamino)uracil + NADPH + H+ (R03458, EC 1.1.1.193). Catalysed by diaminohydroxyphosphoribosylaminopyrimidine deaminase / 5-amino-6-(5-phosphoribosylamino)uracil reductase: BME96_06845.
(4) 5-Amino-6-(5'-phospho-D-ribitylamino)uracil => 5-Amino-6-(1-D-ribitylamino)uracil. 5-Amino-6-(5'-phospho-D-ribitylamino)uracil + H2O <=> 5-Amino-6-(1-D-ribitylamino)uracil + Orthophosphate (R07280, EC 3.1.3.104). Catalysed by 5-amino-6-(5-phospho-D-ribitylamino)uracil phosphatase: BME96_04585.
(5) New starting compound: D-Ribulose 5-phosphate => L-3,4-Dihydroxybutan-2-one 4-phosphate. D-Ribulose 5-phosphate <=> L-3,4-Dihydroxybutan-2-one 4-phosphate + Formate (R07281, EC 4.1.99.12). Catalysed by 3,4-dihydroxy 2-butanone 4-phosphate synthase / GTP cyclohydrolase II: BME96_06855.
(6) 5-Amino-6-(1-D-ribitylamino)uracil + L-3,4-Dihydroxybutan-2-one 4-phosphate => 6,7-Dimethyl-8-(D-ribityl)lumazine. 5-Amino-6-(1-D-ribitylamino)uracil + L-3,4-Dihydroxybutan-2-one 4-phosphate <=> 6,7-Dimethyl-8-(D-ribityl)lumazine + 2 H2O + Orthophosphate (R04457, EC 2.5.1.78). Catalysed by 6,7-dimethyl-8-ribityllumazine synthase: BME96_06860.
(7) 6,7-Dimethyl-8-(D-ribityl)lumazine => Riboflavin. 2 6,7-Dimethyl-8-(D-ribityl)lumazine <=> Riboflavin + 5-Amino-6-(1-D-ribitylamino)uracil (R00066, EC 2.5.1.9). Catalysed by riboflavin synthase: BME96_06850.
(8) Riboflavin => FMN. ATP + Riboflavin <=> ADP + FMN (R00549, EC 2.7.1.26). Catalysed by riboflavin kinase / FMN adenylyltransferase: BME96_10530.
(9) FMN => FAD. ATP + FMN <=> Diphosphate + FAD (R00161, EC 2.7.7.2). Catalysed by riboflavin kinase / FMN adenylyltransferase: BME96_10530.

Reaction sequence 3:
(1) Chorismate <=> Isochorismate (R01717, EC 5.4.4.2). Catalysed by menaquinone-specific isochorismate synthase: BME96_12160.
(2) Isochorismate => 2-Succinyl-5-enolpyruvyl-6-hydroxy-3-cyclohexene-1-carboxylate. Isochorismate + 2-Oxoglutarate <=> 2-Succinyl-5-enolpyruvyl-6-hydroxy-3-cyclohexene-1-carboxylate + CO2 (R08165, EC 2.2.1.9). Catalysed by 2-succinyl-5-enolpyruvyl-6-hydroxy-3-cyclohexene-1-carboxylate synthase: BME96_12155.
(3) 2-Succinyl-5-enolpyruvyl-6-hydroxy-3-cyclohexene-1-carboxylate => (1R,6R)-6-Hydroxy-2-succinylcyclohexa-2,4-diene-1-carboxylate. 2-Succinyl-5-enolpyruvyl-6-hydroxy-3-cyclohexene-1-carboxylate <=> (1R,6R)-6-Hydroxy-2-succinylcyclohexa-2,4-diene-1-carboxylate + Pyruvate (R08166, EC 4.2.99.20). Catalysed by 2-succinyl-6-hydroxy-2,4-cyclohexadiene-1-carboxylate synthase: BME96_12150.
(4) (1R,6R)-6-Hydroxy-2-succinylcyclohexa-2,4-diene-1-carboxylate => 2-Succinylbenzoate. 2-Succinylbenzoate + H2O <=> (1R,6R)-6-Hydroxy-2-succinylcyclohexa-2,4-diene-1-carboxylate (R04031, EC 4.2.1.113). Catalysed by o-succinylbenzoate synthase: BME96_14770, BME96_15310, BME96_15905.
(5) 2-Succinylbenzoate => 2-Succinylbenzoyl-CoA. ATP + 2-Succinylbenzoate + CoA <=> AMP + Diphosphate + 2-Succinylbenzoyl-CoA (R04030, EC 6.2.1.26). Catalysed by o-succinylbenzoate---CoA ligase: BME96_12140.
(6) 2-Succinylbenzoyl-CoA => 1,4-Dihydroxy-2-naphthoyl-CoA. 2-Succinylbenzoyl-CoA <=> 1,4-Dihydroxy-2-naphthoyl-CoA + H2O (R07263, EC 4.1.3.36). Catalysed by naphthoate synthase: BME96_12145.
(7) 1,4-Dihydroxy-2-naphthoyl-CoA => 1,4-Dihydroxy-2-naphthoate. 1,4-Dihydroxy-2-naphthoyl-CoA + H2O <=> 1,4-Dihydroxy-2-naphthoate + CoA (R07262, EC 3.1.2.28). Catalysed by 1,4-dihydroxy-2-naphthoyl-CoA hydrolase: BME96_12170.
(8) 1,4-Dihydroxy-2-naphthoate + all-trans-Polyprenyl diphosphate => Demethylmenaquinol. all-trans-Polyprenyl diphosphate + 1,4-Dihydroxy-2-naphthoate <=> Demethylmenaquinol + Diphosphate + CO2 (R10757, EC 2.5.1.74). Catalysed by 1,4-dihydroxy-2-naphthoate polyprenyltransferase: BME96_12165.
(9) Demethylmenaquinol => Menaquinol. Demethylmenaquinol + S-Adenosyl-L-methionine <=> Menaquinol + S-Adenosyl-L-homocysteine (R09736, EC 2.1.1.163). Catalysed by demethylmenaquinone methyltransferase / 2-methoxy-6-polyprenyl-1,4-benzoquinol methylase: BME96_09720.

Reaction sequence 4:
(1) L-Glutamyl-tRNA(Glu) => (S)-4-Amino-5-oxopentanoate. L-Glutamyl-tRNA(Glu) + NADPH + H+ <=> (S)-4-Amino-5-oxopentanoate + tRNA(Glu) + NADP+ (R04109, EC 1.2.1.70). Catalysed by glutamyl-tRNA reductase: BME96_07970.
(2) (S)-4-Amino-5-oxopentanoate => 5-Aminolevulinate. 5-Aminolevulinate <=> (S)-4-Amino-5-oxopentanoate (R02272, EC 5.4.3.8). Catalysed by glutamate-1-semialdehyde 2,1-aminomutase: BME96_03275, BME96_07995.
(3) 5-Aminolevulinate => Porphobilinogen. 2 5-Aminolevulinate <=> Porphobilinogen + 2 H2O (R00036, EC 4.2.1.24). Catalysed by porphobilinogen synthase: BME96_07990.
(4) Porphobilinogen => Hydroxymethylbilane. 4 Porphobilinogen + H2O <=> Hydroxymethylbilane + 4 Ammonia (R00084, EC 2.5.1.61). Catalysed by hydroxymethylbilane synthase: BME96_07980.
(5) Hydroxymethylbilane => Uroporphyrinogen III. Hydroxymethylbilane <=> Uroporphyrinogen III + H2O (R03165, EC 4.2.1.75). Catalysed by uroporphyrinogen-III synthase: BME96_07985.
(6) Uroporphyrinogen III => Coproporphyrinogen III. Uroporphyrinogen III <=> Coproporphyrinogen III + 4 CO2 (R03197, EC 4.1.1.37). Catalysed by uroporphyrinogen decarboxylase: BME96_04405.
(7) Coproporphyrinogen III => Coproporphyrin III. Coproporphyrinogen III + 3 Oxygen <=> Coproporphyrin III + 3 Hydrogen peroxide (R04178, EC 1.3.3.15). Catalysed by protoporphyrinogen/coproporphyrinogen III oxidase: BME96_04415.
(8) Coproporphyrin III => Fe-coproporphyrin III. Fe-coproporphyrin III + 2 H+ <=> Coproporphyrin III + Fe2+ (R11329, EC 4.99.1.9). Catalysed by protoporphyrin/coproporphyrin ferrochelatase: BME96_04410.
(9) Fe-coproporphyrin III => Heme. Fe-coproporphyrin III + 2 Hydrogen peroxide <=> Heme + 2 CO2 + 4 H2O (R11522, EC 1.3.98.5). Catalysed by hydrogen peroxide-dependent heme synthase: BME96_17035.

Reaction sequence 5 (genes listed for only part of it):
(1) GTP => Formamidopyrimidine nucleoside triphosphate. GTP + H2O <=> Formamidopyrimidine nucleoside triphosphate (R00428, EC 3.5.4.16). Catalysed by GTP cyclohydrolase IB: BME96_10210.
(2) Formamidopyrimidine nucleoside triphosphate => 2,5-Diaminopyrimidine nucleoside triphosphate. Formamidopyrimidine nucleoside triphosphate + H2O <=> 2,5-Diaminopyrimidine nucleoside triphosphate + Formate (R05046, EC 3.5.4.16). Catalysed by GTP cyclohydrolase IB: BME96_10210.
(3) 2,5-Diaminopyrimidine nucleoside triphosphate <=> 2,5-Diamino-6-(5'-triphosphoryl-3',4'-trihydroxy-2'-oxopentyl)-amino-4-oxopyrimidine (R05048, EC 3.5.4.16). Catalysed by GTP cyclohydrolase IB: BME96_10210.
(4) 2,5-Diamino-6-(5'-triphosphoryl-3',4'-trihydroxy-2'-oxopentyl)-amino-4-oxopyrimidine => 7,8-Dihydroneopterin 3'-triphosphate. 7,8-Dihydroneopterin 3'-triphosphate + H2O <=> 2,5-Diamino-6-(5'-triphosphoryl-3',4'-trihydroxy-2'-oxopentyl)-amino-4-oxopyrimidine (R04639, EC 3.5.4.16). Catalysed by GTP cyclohydrolase IB: BME96_10210.
(5) 7,8-Dihydroneopterin 3'-triphosphate => Dihydroneopterin phosphate. Reaction R04638. No gene is listed for this step.
(6) Dihydroneopterin phosphate => 7,8-Dihydroneopterin. Reaction R04621. No gene is listed for this step.
Alternative to steps 5-6: 7,8-Dihydroneopterin 3'-triphosphate => 7,8-Dihydroneopterin. 7,8-Dihydroneopterin 3'-triphosphate + 3 H2O <=> 7,8-Dihydroneopterin + 3 Orthophosphate (R04620, EC 3.1.3.1). Catalysed by alkaline phosphatase: BME96_02990.
(7) 7,8-Dihydroneopterin => 6-(Hydroxymethyl)-7,8-dihydropterin. 7,8-Dihydroneopterin <=> Glycolaldehyde + 6-(Hydroxymethyl)-7,8-dihydropterin (R03504, EC 4.1.2.25). Catalysed by 7,8-dihydroneopterin aldolase/epimerase/oxygenase: BME96_00480.
(8) 6-(Hydroxymethyl)-7,8-dihydropterin => 6-Hydroxymethyl-7,8-dihydropterin diphosphate. ATP + 6-(Hydroxymethyl)-7,8-dihydropterin <=> AMP + 6-Hydroxymethyl-7,8-dihydropterin diphosphate (R03503, EC 2.7.6.3). Catalysed by 2-amino-4-hydroxy-6-hydroxymethyldihydropteridine diphosphokinase: BME96_00485.
(9) From the product of step 7: 6-(Hydroxymethyl)-7,8-dihydropterin => Dihydropteroate. 6-(Hydroxymethyl)-7,8-dihydropterin + 4-Aminobenzoate <=> Dihydropteroate + H2O (R03066, EC 2.5.1.15). Catalysed by dihydropteroate synthase: BME96_00475.
(10) From the product of step 8: 6-Hydroxymethyl-7,8-dihydropterin diphosphate => Dihydropteroate. 6-Hydroxymethyl-7,8-dihydropterin diphosphate + 4-Aminobenzoate <=> Diphosphate + Dihydropteroate (R03067, EC 2.5.1.15). Catalysed by dihydropteroate synthase: BME96_00475.
(11) Dihydropteroate => Dihydrofolate. ATP + Dihydropteroate + L-Glutamate <=> ADP + Orthophosphate + Dihydrofolate (R02237, EC 6.3.2.12, 6.3.2.17). Catalysed by dihydrofolate synthase / folylpolyglutamate synthase: BME96_08030.
(12) Dihydrofolate <=> Tetrahydrofolate. Tetrahydrofolate + NAD+ <=> Dihydrofolate + NADH + H+ (R00936, EC 1.5.1.3). Catalysed by dihydrofolate reductase: BME96_10010. Alternatively: Tetrahydrofolate + NADP+ <=> Dihydrofolate + NADPH + H+ (R00939, EC 1.5.1.3). Catalysed by dihydrofolate reductase: BME96_10010.

Reaction sequence 6:
(1) UMP <=> UDP. ATP + UMP <=> ADP + UDP (R00158, EC 2.7.4.22). Catalysed by uridylate kinase: BME96_10605.
(2) UDP <=> UTP. ATP + UDP <=> ADP + UTP (R00156, EC 2.7.4.6). Catalysed by nucleoside-diphosphate kinase: BME96_09730.
(3) UTP => CTP. ATP + UTP + Ammonia <=> ADP + Orthophosphate + CTP (R00571, EC 6.3.4.2). Catalysed by CTP synthase: BME96_16930. Alternatively: ATP + UTP + L-Glutamine + H2O <=> ADP + Orthophosphate + CTP + L-Glutamate (R00573, EC 6.3.4.2). Catalysed by CTP synthase: BME96_16930.
(4) CTP <=> CDP. ATP + CDP <=> ADP + CTP (R00570, EC 2.7.4.6). Catalysed by nucleoside-diphosphate kinase: BME96_09730.

Reaction sequence 7:
(1) L-Valine <=> 3-Methyl-2-oxobutanoic acid. L-Valine + 2-Oxoglutarate <=> 3-Methyl-2-oxobutanoic acid + L-Glutamate (R01214, EC 2.6.1.42). Catalysed by branched-chain amino acid aminotransferase: BME96_03785.
(2) 3-Methyl-2-oxobutanoic acid => 2-Dehydropantoate. 5,10-Methylenetetrahydrofolate + 3-Methyl-2-oxobutanoic acid + H2O <=> Tetrahydrofolate + 2-Dehydropantoate (R01226, EC 2.1.2.11). Catalysed by 3-methyl-2-oxobutanoate hydroxymethyltransferase: BME96_09850.
(3) 2-Dehydropantoate => (R)-Pantoate. (R)-Pantoate + NADP+ <=> 2-Dehydropantoate + NADPH + H+ (R02472, EC 1.1.1.169). Catalysed by 2-dehydropantoate 2-reductase: BME96_02020, BME96_11255.
(4) New starting compound: L-Aspartate => beta-Alanine. L-Aspartate <=> beta-Alanine + CO2 (R00489, EC 4.1.1.11). Catalysed by aspartate 1-decarboxylase: BME96_09860.
(5) (R)-Pantoate + beta-Alanine => Pantothenate. ATP + (R)-Pantoate + beta-Alanine <=> AMP + Diphosphate + Pantothenate (R02473, EC 6.3.2.1). Catalysed by pantoate--beta-alanine ligase: BME96_09855.

Reaction sequence 8:
(1) Pantothenate => D-4'-Phosphopantothenate. ATP + Pantothenate <=> ADP + D-4'-Phosphopantothenate (R03018, EC 2.7.1.33). Catalysed by type III pantothenate kinase: BME96_00455.
(2) D-4'-Phosphopantothenate => (R)-4'-Phosphopantothenoyl-L-cysteine. CTP + D-4'-Phosphopantothenate + L-Cysteine <=> CMP + Diphosphate + (R)-4'-Phosphopantothenoyl-L-cysteine (R04231, EC 6.3.2.5). Catalysed by phosphopantothenoylcysteine decarboxylase / phosphopantothenate---cysteine ligase: BME96_11025.
(3) (R)-4'-Phosphopantothenoyl-L-cysteine => Pantetheine 4'-phosphate. (R)-4'-Phosphopantothenoyl-L-cysteine <=> Pantetheine 4'-phosphate + CO2 (R03269, EC 4.1.1.36). Catalysed by phosphopantothenoylcysteine decarboxylase / phosphopantothenate---cysteine ligase: BME96_11025.
(4) Pantetheine 4'-phosphate => Dephospho-CoA. ATP + Pantetheine 4'-phosphate <=> Diphosphate + Dephospho-CoA (R03035, EC 2.7.7.3). Catalysed by pantetheine-phosphate adenylyltransferase: BME96_11300.
(5) Dephospho-CoA => CoA. ATP + Dephospho-CoA <=> ADP + CoA (R00130, EC 2.7.1.24). Catalysed by dephospho-CoA kinase: BME96_07655.

Reaction sequence 9:
(1) GTP => (8S)-3',8-Cyclo-7,8-dihydroguanosine 5'-triphosphate. GTP + S-Adenosyl-L-methionine + Reduced acceptor <=> (8S)-3',8-Cyclo-7,8-dihydroguanosine 5'-triphosphate + 5'-Deoxyadenosine + L-Methionine + Acceptor (R09394, EC 4.1.99.22). Catalysed by GTP 3',8-cyclase: BME96_11660.
(2) (8S)-3',8-Cyclo-7,8-dihydroguanosine 5'-triphosphate => Precursor Z. (8S)-3',8-Cyclo-7,8-dihydroguanosine 5'-triphosphate + H2O <=> Precursor Z + Diphosphate (R11372, EC 4.6.1.17). Catalysed by cyclic pyranopterin monophosphate synthase: BME96_02525.
(3) Precursor Z => Molybdopterin. Precursor Z + 2 Thiocarboxy-[sulfur-carrier protein] <=> Molybdopterin + 2 Sulfur-carrier protein (R09395, EC 2.8.1.12). Catalysed by molybdopterin synthase catalytic subunit: BME96_04605.
(4) Molybdopterin => Adenylated molybdopterin. ATP + Molybdopterin <=> Diphosphate + Adenylated molybdopterin (R09726, EC 2.7.7.75). Catalysed by molybdopterin adenylyltransferase: BME96_07440.
(5) Adenylated molybdopterin => Molybdoenzyme molybdenum cofactor. Adenylated molybdopterin + Molybdate <=> Molybdoenzyme molybdenum cofactor + AMP + H2O (R09735, EC 2.10.1.1). Catalysed by molybdopterin molybdotransferase: BME96_11665.

Reaction sequence 10:
(1) IMP => N6-(1,2-Dicarboxyethyl)-AMP. GTP + IMP + L-Aspartate <=> GDP + Orthophosphate + N6-(1,2-Dicarboxyethyl)-AMP (R01135, EC 6.3.4.4). Catalysed by adenylosuccinate synthase: BME96_18745.
(2) N6-(1,2-Dicarboxyethyl)-AMP => AMP. N6-(1,2-Dicarboxyethyl)-AMP <=> Fumarate + AMP (R01083, EC 4.3.2.2). Catalysed by adenylosuccinate lyase: BME96_02755.
(3) AMP => ADP. ATP + AMP <=> 2 ADP (R00127, EC 2.7.4.3). Catalysed by adenylate kinase: BME96_00830.
(4) ADP => ATP. ATP + NDP <=> ADP + Nucleoside triphosphate (R00331, EC 2.7.4.6). Catalysed by nucleoside-diphosphate kinase: BME96_09730.

Reaction sequence 11:
(1) Tetrahydrofolate => 5,10-Methylenetetrahydrofolate. 5,10-Methylenetetrahydrofolate + Glycine + H2O <=> Tetrahydrofolate + L-Serine (R00945, EC 2.1.2.1). Catalysed by glycine hydroxymethyltransferase: BME96_16830.
(2) 5,10-Methylenetetrahydrofolate <=> 5,10-Methenyltetrahydrofolate. 5,10-Methylenetetrahydrofolate + NADP+ <=> 5,10-Methenyltetrahydrofolate + NADPH (R01220, EC 1.5.1.5). Catalysed by methylenetetrahydrofolate dehydrogenase (NADP+) / methenyltetrahydrofolate cyclohydrolase: BME96_09225.
(3) 5,10-Methenyltetrahydrofolate <=> 10-Formyltetrahydrofolate. 5,10-Methenyltetrahydrofolate + H2O <=> 10-Formyltetrahydrofolate + H+ (R01655, EC 3.5.4.9). Catalysed by methylenetetrahydrofolate dehydrogenase (NADP+) / methenyltetrahydrofolate cyclohydrolase: BME96_09225.
(4) 10-Formyltetrahydrofolate => Tetrahydrofolate. Tetrahydrofolate + Formate + ATP <=> ADP + Orthophosphate + 10-Formyltetrahydrofolate (R00943, EC 6.3.4.3). Catalysed by formate--tetrahydrofolate ligase: BME96_09990.

Reaction sequence 12:
(1) Octanoyl-[acp] => [Glycine cleavage system H]-N6-octanoyl-L-lysine. Octanoyl-[acp] + Glycine cleavage system H <=> [Glycine cleavage system H]-N6-octanoyl-L-lysine + Acyl-carrier protein (R12428, EC 2.3.1.181). Catalysed by lipoyl(octanoyl) transferase: BME96_01730.
(2) [Glycine cleavage system H]-N6-octanoyl-L-lysine => Dihydrolipoylprotein. [Glycine cleavage system H]-N6-octanoyl-L-lysine + [Fe-S] cluster scaffold protein carrying a [4Fe-4S]2+ cluster + 2 S-Adenosyl-L-methionine + 2 Reduced [2Fe-2S] ferredoxin + 8 H+ <=> Dihydrolipoylprotein + [Fe-S] cluster scaffold protein + 2 Hydrogen sulfide + 4 Fe2+ + 2 L-Methionine + 2 5'-Deoxyadenosine + 2 Oxidized [2Fe-2S] ferredoxin (R12424, EC 2.8.1.8). Catalysed by lipoyl synthase: BME96_01725.

Name of this pathway: Biosynthesis of cofactors - Virgibacillus halodenitrificans
KEGG pathway vhl01240
Class: Pathway map
